Arginine and proline metabolism - Ehrlichia chaffeensis Wakulla
KEGG pathway echw00330
Organism: Ehrlichia chaffeensis Wakulla (Prokaryotes > Bacteria > Alphaproteobacteria > Ehrlichia)
Projected from a reference pathway through KEGG orthologs, so not all of it need apply to this organism.
Class: Metabolism > Amino acid metabolism

## Proline degradation, proline => glutamate (module M00970, complete in this genome)
(1) L-Proline => (S)-1-Pyrroline-5-carboxylate. L-Proline + Quinone <=> (S)-1-Pyrroline-5-carboxylate + Hydroquinone (R01253, EC 1.5.5.2). Catalysed by RHH-type transcriptional regulator, proline utilization regulon repressor / proline dehydrogenase / delta 1-pyrroline-5-carboxylate dehydrogenase: ECHWAK_0459.
(2) (S)-1-Pyrroline-5-carboxylate <=> L-Glutamate 5-semialdehyde. L-Glutamate 5-semialdehyde <=> (S)-1-Pyrroline-5-carboxylate + H2O (R03314). Non-enzymatic.
(3) L-Glutamate 5-semialdehyde => L-Glutamate. L-Glutamate 5-semialdehyde + NADP+ + H2O <=> L-Glutamate + NADPH + H+ (R13148, EC 1.2.1.88). Catalysed by RHH-type transcriptional regulator, proline utilization regulon repressor / proline dehydrogenase / delta 1-pyrroline-5-carboxylate dehydrogenase: ECHWAK_0459.

## Further reactions
  (S)-1-Pyrroline-5-carboxylate <=> L-Proline. L-Proline + NADP+ <=> (S)-1-Pyrroline-5-carboxylate + NADPH + H+ (R01251, EC 1.5.1.2). Catalysed by pyrroline-5-carboxylate reductase: ECHWAK_0017.
  (S)-1-Pyrroline-5-carboxylate <=> L-Proline. L-Proline + NAD+ <=> (S)-1-Pyrroline-5-carboxylate + NADH + H+ (R01248, EC 1.5.1.2). Catalysed by pyrroline-5-carboxylate reductase: ECHWAK_0017.
  L-Glutamate 5-semialdehyde => L-Glutamate. L-Glutamate 5-semialdehyde + NAD+ + H2O <=> L-Glutamate + NADH + H+ (R00245, EC 1.2.1.88). Catalysed by RHH-type transcriptional regulator, proline utilization regulon repressor / proline dehydrogenase / delta 1-pyrroline-5-carboxylate dehydrogenase: ECHWAK_0459.
  (S)-1-Pyrroline-5-carboxylate => L-Glutamate. (S)-1-Pyrroline-5-carboxylate + NAD+ + 2 H2O <=> L-Glutamate + NADH + H+ (R00707, EC 1.2.1.88). Catalysed by RHH-type transcriptional regulator, proline utilization regulon repressor / proline dehydrogenase / delta 1-pyrroline-5-carboxylate dehydrogenase: ECHWAK_0459.
  L-1-Pyrroline-3-hydroxy-5-carboxylate => Hydroxyproline. Hydroxyproline + NAD+ <=> L-1-Pyrroline-3-hydroxy-5-carboxylate + NADH + H+ (R03291, EC 1.5.1.2). Catalysed by pyrroline-5-carboxylate reductase: ECHWAK_0017.
  L-1-Pyrroline-3-hydroxy-5-carboxylate => Hydroxyproline. Hydroxyproline + NADP+ <=> L-1-Pyrroline-3-hydroxy-5-carboxylate + NADPH + H+ (R03293, EC 1.5.1.2). Catalysed by pyrroline-5-carboxylate reductase: ECHWAK_0017.
  L-4-Hydroxyglutamate semialdehyde => L-erythro-4-Hydroxyglutamate. L-erythro-4-Hydroxyglutamate + NADH + H+ <=> L-4-Hydroxyglutamate semialdehyde + NAD+ + H2O (R05051, EC 1.2.1.88). Catalysed by RHH-type transcriptional regulator, proline utilization regulon repressor / proline dehydrogenase / delta 1-pyrroline-5-carboxylate dehydrogenase: ECHWAK_0459.
  L-erythro-4-Hydroxyglutamate => (4R)-4-Hydroxy-2-oxoglutarate. L-erythro-4-Hydroxyglutamate + 2-Oxoglutarate <=> (4R)-4-Hydroxy-2-oxoglutarate + L-Glutamate (R05052, EC 2.6.1.1). Catalysed by aspartate aminotransferase: ECHWAK_0400.
  L-1-Pyrroline-3-hydroxy-5-carboxylate => L-erythro-4-Hydroxyglutamate. L-1-Pyrroline-3-hydroxy-5-carboxylate + NAD+ + 2 H2O <=> L-erythro-4-Hydroxyglutamate + NADH + H+ (R04444, EC 1.2.1.88). Catalysed by RHH-type transcriptional regulator, proline utilization regulon repressor / proline dehydrogenase / delta 1-pyrroline-5-carboxylate dehydrogenase: ECHWAK_0459.
  L-1-Pyrroline-3-hydroxy-5-carboxylate => L-erythro-4-Hydroxyglutamate. L-1-Pyrroline-3-hydroxy-5-carboxylate + NADP+ + 2 H2O <=> L-erythro-4-Hydroxyglutamate + NADPH + H+ (R04445, EC 1.2.1.88). Catalysed by RHH-type transcriptional regulator, proline utilization regulon repressor / proline dehydrogenase / delta 1-pyrroline-5-carboxylate dehydrogenase: ECHWAK_0459.

## Modules complete in this genome
  Proline degradation, proline => glutamate (M00970)
